One subsystem of I46 (AGStecher/OMM12-Resource), a genome-scale metabolic model of [Clostridium] innocuum: 18 reactions and 8 genes.

1. 2-phospho-D-glycerate hydro-lyase (phosphoenolpyruvate-forming), EC 4.2.1.11
   2-Phospho-D-glycerate <-> H2O + Phosphoenolpyruvate  (cytosol)
   Genes: QQR24979_1

2. D-Fructose-1,6-bisphosphate 1-phosphohydrolase, EC 3.1.3.11
   H2O + D-fructose-1,6-bisphosphate -> Phosphate + D-fructose-6-phosphate  (cytosol)

3. D-glucose-6-phosphate aldose-ketose-isomerase, EC 5.3.1.9
   D-glucose-6-phosphate <-> D-fructose-6-phosphate  (cytosol)

4. beta-D-Glucose 6-phosphate ketol-isomerase, EC 5.3.1.9
   beta-D-Glucose 6-phosphate <-> D-fructose-6-phosphate  (cytosol)

5. D-fructose-1,6-bisphosphate D-glyceraldehyde-3-phosphate-lyase (glycerone-phosphate-forming), EC 4.1.2.13, 4.1.2.7
   D-fructose-1,6-bisphosphate <-> Glycerone-phosphate + Glyceraldehyde3-phosphate  (cytosol)
   Genes: QQR26000_1 or QQR28087_1

6. D-glyceraldehyde-3-phosphate aldose-ketose-isomerase, EC 5.3.1.1
   Glyceraldehyde3-phosphate <-> Glycerone-phosphate  (cytosol)
   Genes: QQR27781_1

7. Sedoheptulose 1,7-bisphosphate D-glyceraldehyde-3-phosphate-lyase, EC 4.1.2.13, 4.1.2.7
   Sedoheptulose 1,7-bisphosphate <-> Glycerone-phosphate + D-Erythrose4-phosphate  (cytosol)
   Genes: QQR26000_1 or QQR28087_1

8. D-Fructose 1-phosphate D-glyceraldehyde-3-phosphate-lyase, EC 4.1.2.13, 4.1.2.7
   D-fructose-1-phosphate <-> Glycerone-phosphate + D-Glyceraldehyde  (cytosol)
   Genes: QQR26000_1 or QQR28087_1

9. beta-D-fructose-1,6-bisphosphate D-glyceraldehyde-3-phosphate-lyase (glycerone-phosphate-forming), EC 4.1.2.13, 4.1.2.7
   1,6-di-O-phosphonato-beta-D-fructofuranose <-> Glycerone-phosphate + Glyceraldehyde3-phosphate  (cytosol)
   Genes: QQR26000_1 or QQR28087_1

10. D-Glyceraldehyde-3-phosphate:NAD+ oxidoreductase(phosphorylating), EC 1.2.1.12
   Phosphate + NAD + Glyceraldehyde3-phosphate <-> H+ + NADH + 1,3-Bisphospho-D-glycerate  (cytosol)
   Genes: QQR24967_1

11. ATP:3-phospho-D-glycerate 1-phosphotransferase, EC 2.7.2.3
   ATP + 3-Phosphoglycerate <-> ADP + 1,3-Bisphospho-D-glycerate  (cytosol)
   Genes: QQR27782_1

12. 2,3-bisphospho-D-glycerate 2-phosphohydrolase, EC 5.4.2.11, 3.1.3.13
   H2O + DPG -> Phosphate + 2 H+ + 3-Phosphoglycerate  (cytosol)
   Genes: QQR27014_1

13. 2-Phospho-D-glycerate 2,3-phosphomutase, EC 5.4.2.12
   2-Phospho-D-glycerate <-> 3-Phosphoglycerate  (cytosol)
   Genes: QQR24557_1 or QQR27014_1

14. alpha-D-Glucose 6-phosphate ketol-isomerase, EC 5.3.1.9
   D-glucose-6-phosphate <-> beta-D-Glucose 6-phosphate  (cytosol)

15. 3-Phospho-D-erythronate hydro-lyase, EC 4.2.1.11
   3-Phospho-D-erythronate <-> H2O + Phosphoenol-4-deoxy-3-tetrulosonate  (cytosol)
   Genes: QQR24979_1

16. alpha-D-Glucose 6-phosphate ketol-isomerase, EC 5.3.1.9
   6-O-phosphonato-alpha-D-glucopyranose <-> 6-O-phosphonato-beta-D-fructofuranose  (cytosol)

17. beta-D-Fructose 1,6-bisphosphate 1-phosphohydrolase, EC 3.1.3.11
   H2O + 1,6-di-O-phosphonato-beta-D-fructofuranose -> Phosphate + 6-O-phosphonato-beta-D-fructofuranose  (cytosol)

18. Fructose-bisphosphatase, EC 3.1.3.11
   H2O + 1,6-di-O-phosphonato-beta-D-fructofuranose -> Phosphate + D-fructose-6-phosphate  (cytosol)

Genes: QQR24979_1, QQR27781_1, QQR24967_1, QQR26000_1, QQR28087_1, QQR27782_1, QQR27014_1, QQR24557_1

Subsystem: gluconeogenesis III